One subsystem of iTT548 (Fxe/biomodels), a genome-scale metabolic model of an organism or community that the file does not name: 21 reactions and 30 genes.

1. CDP-diacylglycerol-serine O-phosphatidyltransferase, EC 2.7.8.8
   L-Serine + CDP-1,2-diacylglycerol => Hydron + Cytidine-5'-monophosphate (CMP) + Phosphatidyl-L-serine  (cytoplasm)
   Genes: TTC0824

2. glutaryl-CoA:electron-transfer flavoprotein 2,3-oxidoreductase (decarboxylating), EC 1.3.8.6
   Hydron + Flavin adenine dinucleotide (FAD) + Glutaryl-CoA => Carbon dioxide + Reduced Flavin adenine dinucleotide (FADH2) + Crotonoyl-CoA  (cytoplasm)
   Genes: TTC0435

3. fatty acid synthesis; lumped, EC 2.3.1.180, 2.3.1.179, 2.3.1.180, 1.1.1.100, 4.2.1.59
   16 Hydron + 11 Reduced nicotinamide adenine dinucleotide phosphate (NADPH) + 6 Malonyl-CoA + (S)-2-Methylbutanoyl-CoA => 5 Water + 6 Carbon dioxide + 7 Coenzyme A (CoA) + 11 Nicotinamide adenine dinucleotide phosphate (NADP) + 14-Methyl-hexadecenoate (anteiso-17:1)  (cytoplasm)
   Genes: (TTC0049 or TTC0045) and (TTC0045 or (TTC0049 or TTC0343)) and (TTC0047 or TTC0394) and TTC1463 and TTC0048

4. fatty acid coA--ligase, EC 6.2.1.3
   Adenosine 5'-triphosphate (ATP) + Coenzyme A (CoA) + 14-Methyl-hexadecenoate (anteiso-17:1) <=> Diphosphate + Adenosine 5'-monophosphate (AMP) + Anteiso-C17:1 CoA  (cytoplasm)
   Genes: TTC0079 or TTC1065 or TTC1099

5. fatty acid coA--ligase, EC 6.2.1.3
   Adenosine 5'-triphosphate (ATP) + Coenzyme A (CoA) + 12-Methyl-tetradecanoate (anteiso-15:0) <=> Diphosphate + Adenosine 5'-monophosphate (AMP) + Anteiso-C15:0 CoA  (cytoplasm)
   Genes: TTC0079 or TTC1065 or TTC1099

6. fatty acid coA--ligase, EC 6.2.1.3
   Adenosine 5'-triphosphate (ATP) + Coenzyme A (CoA) + 13-Methyltetradecanoate (iso-15:0) <=> Diphosphate + Adenosine 5'-monophosphate (AMP) + Iso-C15:0 CoA  (cytoplasm)
   Genes: TTC0079 or TTC1065 or TTC1099

7. fatty acid coA--ligase, EC 6.2.1.3
   Adenosine 5'-triphosphate (ATP) + Coenzyme A (CoA) + 14-Methylpentadecanoate (iso-16:0) <=> Diphosphate + Adenosine 5'-monophosphate (AMP) + Iso-C16:0 CoA  (cytoplasm)
   Genes: TTC0079 or TTC1065 or TTC1099

8. fatty acid coA--ligase, EC 6.2.1.3
   Adenosine 5'-triphosphate (ATP) + Coenzyme A (CoA) + 15-Methyl hexadecenoate (iso-17:0) <=> Diphosphate + Adenosine 5'-monophosphate (AMP) + Iso-C17:0 CoA  (cytoplasm)
   Genes: TTC0079 or TTC1065 or TTC1099

9. fatty acid coA--ligase, EC 6.2.1.3
   Adenosine 5'-triphosphate (ATP) + Coenzyme A (CoA) + Hexadecanoate <=> Diphosphate + Adenosine 5'-monophosphate (AMP) + Palmitoyl-CoA (n-C16:0CoA)  (cytoplasm)
   Genes: TTC0079 or TTC1065 or TTC1099

10. fatty acid coA--ligase, EC 6.2.1.3
   Adenosine 5'-triphosphate (ATP) + Coenzyme A (CoA) + Palmitoleate <=> Diphosphate + Adenosine 5'-monophosphate (AMP) + (2E)-Hexadecenoyl-CoA (n-C16:1CoA)  (cytoplasm)
   Genes: TTC0079 or TTC1065 or TTC1099

11. fatty acid oxidation; lumped, EC 1.3.8.-, 4.2.1.17, 1.1.1.35, 2.3.1.16
   7 Water + 7 Nicotinamide adenine dinucleotide (NAD) + 7 Coenzyme A (CoA) + Reduced nicotinamide adenine dinucleotide phosphate (NADPH) + 7 Oxygen + (2E)-Hexadecenoyl-CoA (n-C16:1CoA) => 6 Hydron + 7 Nicotinamide adenine dinucleotide (NADH) + 8 Acetyl-CoA + Nicotinamide adenine dinucleotide phosphate (NADP) + 7 Hydrogen peroxide  (cytoplasm)
   Genes: (TTC0236 or TTC0342) and (TT_P0074 or TTC0238 or TTC0536) and (TTC0604 or TTC1697 or TTC1768) and (TTC0331 or TTC0534) and (TTC0623 or TTC0535)

12. biotin carboxyl carrier protein of acetyl-CoA carboxylase, acetyl-CoA carboxylase carboxyltransferase subunit alpha, acetyl-coenzyme A carboxylase carboxyl transferase subunit beta, EC 6.4.1.2
   Adenosine 5'-triphosphate (ATP) + Acetyl-CoA + Bicarbonate => Adenosine 5'-diphosphate (ADP) + Orthophosphate + Hydron + Malonyl-CoA  (cytoplasm)
   Genes: TTC1408 and TTC1409

13. fatty acid synthesis; lumped, EC 2.3.1.180, 2.3.1.179, 2.3.1.180, 1.1.1.100, 4.2.1.59
   14 Hydron + 10 Reduced nicotinamide adenine dinucleotide phosphate (NADPH) + 5 Malonyl-CoA + (S)-2-Methylbutanoyl-CoA => 4 Water + 5 Carbon dioxide + 6 Coenzyme A (CoA) + 10 Nicotinamide adenine dinucleotide phosphate (NADP) + 12-Methyl-tetradecanoate (anteiso-15:0)  (cytoplasm)
   Genes: (TTC0049 or TTC0045) and (TTC0045 or (TTC0049 or TTC0343)) and (TTC0047 or TTC0394) and TTC1463 and TTC0048

14. fatty acid oxidation; lumped, EC 1.3.8.-, 4.2.1.17, 1.1.1.35, 2.3.1.16
   7 Water + 7 Nicotinamide adenine dinucleotide (NAD) + 7 Coenzyme A (CoA) + 6 Oxygen + (2E)-Hexadecenoyl-CoA (n-C16:1CoA) => 7 Hydron + 7 Nicotinamide adenine dinucleotide (NADH) + 8 Acetyl-CoA + 6 Hydrogen peroxide  (cytoplasm)
   Genes: (TTC0236 or TTC0342) and (TT_P0074 or TTC0238 or TTC0536) and (TTC0604 or TTC1697 or TTC1768) and (TTC0331 or TTC0534) and (TTC0623 or TTC0535)

15. fatty acid synthesis; lumped, EC 2.3.1.180, 2.3.1.179, 2.3.1.180, 1.1.1.100, 4.2.1.59
   20 Hydron + Acetyl-CoA + 14 Reduced nicotinamide adenine dinucleotide phosphate (NADPH) + 7 Malonyl-CoA => 6 Water + 7 Carbon dioxide + 8 Coenzyme A (CoA) + 14 Nicotinamide adenine dinucleotide phosphate (NADP) + Hexadecanoate  (cytoplasm)
   Genes: (TTC0049 or TTC0045) and (TTC0045 or (TTC0049 or TTC0343)) and (TTC0047 or TTC0394) and TTC1463 and TTC0048 and TTC1678

16. fatty acid synthesis; lumped, EC 2.3.1.180, 2.3.1.179, 2.3.1.180, 1.1.1.100, 4.2.1.59
   21 Hydron + Acetyl-CoA + 15 Reduced nicotinamide adenine dinucleotide phosphate (NADPH) + Oxygen + 7 Malonyl-CoA => 6 Water + 7 Carbon dioxide + 8 Coenzyme A (CoA) + 15 Nicotinamide adenine dinucleotide phosphate (NADP) + Palmitoleate  (cytoplasm)
   Genes: (TTC0049 or TTC0045) and (TTC0045 or (TTC0049 or TTC0343)) and (TTC0047 or TTC0394) and TTC1463 and (TTC0238 or TTC0536 or TTC779 or TTC1552 or TTC1575 or TT_P0074) and TTC0048 and TTC1678

17. fatty acid synthesis; lumped, EC 2.3.1.180, 2.3.1.179, 2.3.1.180, 1.1.1.100, 4.2.1.59
   14 Hydron + 10 Reduced nicotinamide adenine dinucleotide phosphate (NADPH) + 5 Malonyl-CoA + Isovaleryl-CoA => 4 Water + 5 Carbon dioxide + 6 Coenzyme A (CoA) + 10 Nicotinamide adenine dinucleotide phosphate (NADP) + 13-Methyltetradecanoate (iso-15:0)  (cytoplasm)
   Genes: (TTC0049 or TTC0045) and (TTC0045 or (TTC0049 or TTC0343)) and (TTC0047 or TTC0394) and TTC1463 and TTC0048

18. fatty acid synthesis; lumped, EC 2.3.1.180, 2.3.1.179, 2.3.1.180, 1.1.1.100, 4.2.1.59
   17 Hydron + 12 Reduced nicotinamide adenine dinucleotide phosphate (NADPH) + 6 Malonyl-CoA + 2-Methylpropanoyl-CoA => 5 Water + 6 Carbon dioxide + 7 Coenzyme A (CoA) + 12 Nicotinamide adenine dinucleotide phosphate (NADP) + 14-Methylpentadecanoate (iso-16:0)  (cytoplasm)
   Genes: (TTC0049 or TTC0045) and (TTC0045 or (TTC0049 or TTC0343)) and (TTC0047 or TTC0394) and TTC1463 and TTC0048

19. fatty acid synthesis; lumped, EC 2.3.1.180, 2.3.1.179, 2.3.1.180, 1.1.1.100, 4.2.1.59
   16 Hydron + 12 Reduced nicotinamide adenine dinucleotide phosphate (NADPH) + 6 Malonyl-CoA + Isovaleryl-CoA => 5 Water + 6 Carbon dioxide + 7 Coenzyme A (CoA) + 12 Nicotinamide adenine dinucleotide phosphate (NADP) + 15-Methyl hexadecenoate (iso-17:0)  (cytoplasm)
   Genes: (TTC0049 or TTC0045) and (TTC0045 or (TTC0049 or TTC0343)) and (TTC0047 or TTC0394) and TTC1463 and TTC0048

20. fatty acid synthesis; lumped, EC 2.3.1.180, 2.3.1.179, 2.3.1.180, 1.1.1.100, 4.2.1.59
   12 Hydron + 8 Reduced nicotinamide adenine dinucleotide phosphate (NADPH) + 4 Malonyl-CoA + Isovaleryl-CoA => 3 Water + 4 Carbon dioxide + 5 Coenzyme A (CoA) + 8 Nicotinamide adenine dinucleotide phosphate (NADP) + 11-Methyldodecanoate (iso-13:0)  (cytoplasm)
   Genes: (TTC0049 or TTC0045) and (TTC0045 or (TTC0049 or TTC0343)) and (TTC0047 or TTC0394) and TTC1463 and TTC0048

21. fatty acid synthesis; lumped, EC 2.3.1.180, 2.3.1.179, 2.3.1.180, 1.1.1.100, 4.2.1.59
   10 Hydron + 6 Reduced nicotinamide adenine dinucleotide phosphate (NADPH) + 3 Malonyl-CoA + Isovaleryl-CoA => 2 Water + 3 Carbon dioxide + 6 Coenzyme A (CoA) + 6 Nicotinamide adenine dinucleotide phosphate (NADP) + 9-methyldecanoate (iso-11:0)  (cytoplasm)
   Genes: (TTC0049 or TTC0045) and (TTC0045 or (TTC0049 or TTC0343)) and (TTC0047 or TTC0394) and TTC1463 and TTC0048

Genes: TTC0435, TTC0824, TTC1408, TTC1409, TTC0049, TTC0045, TTC0343, TTC0047, TTC0394, TTC1463, TTC0048, TTC1678, TTC0238, TTC0536, TTC779, TTC1552, TTC1575, TT_P0074, TTC0236, TTC0342, TTC0604, TTC1697, TTC1768, TTC0331, TTC0534, TTC0623, TTC0535, TTC0079, TTC1065, TTC1099

Subsystem: Membrane Lipid Metabolism